# Cardiolipin Biosynthesis CL(i-12:0/i-13:0/15:0/i-24:0) (SMP0380792)

Organism: Homo sapiens
Category: Metabolite Pathway / Metabolic

## Description
Cardiolipin (CL) is an important component of the inner mitochondrial membrane where it constitutes about 20% of the total lipid composition. It is essential for the optimal function of numerous enzymes that are involved in mitochondrial energy metabolism (Wikipedia). Cardiolipin biosynthesis occurs mainly in the mitochondria, but there also exists an alternative synthesis route for CDP-diacylglycerol that takes place in the endoplasmic reticulum. This second route may supplement this pathway. All membrane-localized enzymes are coloured dark green in the image. First, dihydroxyacetone phosphate (or glycerone phosphate) from glycolysis is used by the cytosolic enzyme glycerol-3-phosphate dehydrogenase [NAD(+)] to synthesize sn-glycerol 3-phosphate. Second, the mitochondrial outer membrane enzyme glycerol-3-phosphate acyltransferase esterifies an acyl-group to the sn-1 position of sn-glycerol 3-phosphate to form 1-acyl-sn-glycerol 3-phosphate (lysophosphatidic acid or LPA). Third, the enzyme 1-acyl-sn-glycerol-3-phosphate acyltransferase converts LPA into phosphatidic acid (PA or 1,2-diacyl-sn-glycerol 3-phosphate) by esterifying an acyl-group to the sn-2 position of the glycerol backbone. PA is then transferred to the inner mitochondrial membrane to continue cardiolipin synthesis. Fourth, magnesium-dependent phosphatidate cytidylyltransferase catalyzes the conversion of PA into CDP-diacylglycerol. Fifth, CDP-diacylglycerol--glycerol-3-phosphate 3-phosphatidyltransferase synthesizes phosphatidylglycerophosphate (PGP). Sixth, phosphatidylglycerophosphatase and protein-tyrosine phosphatase dephosphorylates PGP to form phosphatidylglycerol (PG). Last, cardiolipin synthase catalyzes the synthesis of cardiolipin by transferring a phosphatidyl group from a second CDP-diacylglycerol to PG. It requires a divalent metal cation cofactor.

## Proteins
Glycerol-3-phosphate dehydrogenase [NAD(+)], cytoplasmic (GPD1, P21695); 1-Acyl-sn-glycerol-3-phosphate acyltransferase epsilon (AGPAT5, Q9NUQ2); Phosphatidate cytidylyltransferase 2 (CDS2, O95674); CDP-diacylglycerol--glycerol-3-phosphate 3-phosphatidyltransferase, mitochondrial (PGS1, Q32NB8); Phosphatidylglycerophosphatase and protein-tyrosine phosphatase 1 (PTPMT1, Q8WUK0); Cardiolipin synthase (CRLS1, Q9UJA2); Glycerol-3-phosphate acyltransferase

## Genes in the diagram
GPAM

## Metabolites
CDP-DG(i-12:0/i-13:0); Coenzyme A; Cytidine monophosphate; Cytidine triphosphate; Dihydroxyacetone phosphate; Glycerol 3-phosphate; Hydrogen Ion; Isododecanoyl-CoA; Isotridecanoyl-CoA; LysoPA(i-12:0/0:0); NAD; NADH; PA(i-12:0/i-13:0); PG(16:0/16:0); PGP(i-12:0/i-13:0); Phosphate; Pyrophosphate; Water

## Reactions among these elements
1. Dihydroxyacetone phosphate + NADH => Glycerol 3-phosphate + NAD; catalysed by Glycerol-3-phosphate dehydrogenase [NAD(+)], cytoplasmic (GPD1)
2. Isododecanoyl-CoA + Glycerol 3-phosphate => Coenzyme A + LysoPA(i-12:0/0:0); catalysed by Glycerol-3-phosphate acyltransferase (GPAM)
3. LysoPA(i-12:0/0:0) + Isotridecanoyl-CoA => PA(i-12:0/i-13:0) + Coenzyme A; catalysed by 1-Acyl-sn-glycerol-3-phosphate acyltransferase epsilon (AGPAT5)
4. Cytidine triphosphate + PA(i-12:0/i-13:0) => Pyrophosphate + CDP-DG(i-12:0/i-13:0); catalysed by Phosphatidate cytidylyltransferase 2 (CDS2)
5. CDP-DG(i-12:0/i-13:0) + Glycerol 3-phosphate => PGP(i-12:0/i-13:0) + Cytidine monophosphate; catalysed by CDP-diacylglycerol--glycerol-3-phosphate 3-phosphatidyltransferase, mitochondrial (PGS1)

## References
PMID 16678169, PMID 21173190, PMID 22409430, PMID 18238778, PMID 16460752, PMID 24549054, PMID 7772607, PMID 14702039, PMID 17974005